One subsystem of bin58.mdl (vicru93/Community-scale-metabolic-modelling-in-AD), a genome-scale metabolic model of an organism or community that the file does not name: 5 reactions and 12 genes.
The model file names no subsystems; reactions are grouped by the subsystem or pathway that their identifiers have in BiGG, VMH, KEGG or MetaCyc, so a group may be only a fragment of its pathway.

- NAD + CoA + Acetaldehyde ⇌ NADH + Acetyl-CoA + H+ in the cytosol. acetaldehyde:NAD+ oxidoreductase (CoA-acetylating) (EC 1.2.1.10), encoded by bin58.fa_assembly.RAST.CDS.627 and bin58.fa_assembly.RAST.CDS.627_mRNA. Rhea 23291; KEGG R00228; MetaNetX MNXR95210.
- H2O + 2-Hydroxy-6-oxonona-2,4-diene-1,9-dioate → Succinate + H+ + Oxopent-4-enoate in the cytosol. 2-Hydroxy-6-oxonona-2,4-diene-1,9-dioate succinylhydrolase (EC 3.7.1.-, 3.7.1.14), encoded by bin58.fa_assembly.RAST.CDS.1697. Rhea 34190; KEGG R02603; MetaNetX MNXR100654.
- H2O + 2-Hydroxy-6-ketononatrienedioate → H+ + Fumarate + Oxopent-4-enoate in the cytosol. 2-hydroxy-6-ketononotrienedioate hydrolase (EC 3.7.1.-, 3.7.1.14), encoded by bin58.fa_assembly.RAST.CDS.1697. Rhea 25049, 34194; KEGG R06789; MetaNetX MNXR100655.
- NAD + 4 H+ + (3S)-3-Hydroxyadipyl-CoA ⇌ NADH + 3-Oxoadipyl-CoA in the cytosol. (S)-3-hydroxyacyl-CoA:NAD+ oxidoreductase (EC 1.1.1.35, 1.1.1.157), encoded by bin58.fa_assembly.RAST.CDS.1002 and bin58.fa_assembly.RAST.CDS.1250 and bin58.fa_assembly.RAST.CDS.1684 and bin58.fa_assembly.RAST.CDS.1820 and bin58.fa_assembly.RAST.CDS.1820_mRNA. Rhea 34854; KEGG R06941; MetaNetX MNXR100555.
- 2-Oxoglutarate + L-Phenylalanine ⇌ L-Glutamate + Phenylpyruvate in the cytosol. L-Phenylalanine:2-oxoglutarate aminotransferase (EC 2.6.1.1, 2.6.1.57, 2.6.1.58, 2.6.1.5, 2.6.1.9), encoded by (bin58.fa_assembly.RAST.CDS.1751 and bin58.fa_assembly.RAST.CDS.2052_mRNA and bin58.fa_assembly.RAST.CDS.2052) or bin58.fa_assembly.RAST.CDS.1751 or bin58.fa_assembly.RAST.CDS.2045 or bin58.fa_assembly.RAST.CDS.2045. Rhea 25155; KEGG R00694; MetaNetX MNXR126234, MNXR138701.

Subsystem: Phenylalanine metabolism